Transport, extracellular in Streptococcus agalactiae FSL S3 654 (part 3 of 3)
Subsystem of AGORA2 Streptococcus agalactiae FSL S3 654, a genome-scale metabolic model of Streptococcus agalactiae FSL S3 654, version 2.01. It holds 470 reactions and 136 genes.

308. beta-glucuronidase reaction product export Norverapamil (NVERPte)
   Norverapamil [cytosol] => Norverapamil [extracellular space]

309. transport of D-Glucuronate N-Hydroxylated Phenacetin Glucuronide (N_OH_PHTN_GLCt)
   N-Hydroxylated Phenacetin Glucuronide [extracellular space] => N-Hydroxylated Phenacetin Glucuronide [cytosol]
   Genes: 1154773.3.1520_58.peg

310. beta-glucuronidase reaction product export N-Hydroxylated Phenacetin (N_OH_PHTNte)
   N-Hydroxylated Phenacetin [cytosol] => N-Hydroxylated Phenacetin [extracellular space]

311. O2 transport in via diffusion (O2t5i)
   O2 [extracellular space] => O2 [cytosol]

312. transport of D-Glucuronate O-Desmethylepigalantamine Glucuronide (ODSM_EGLTMN_GLCt)
   O-Desmethylepigalantamine Glucuronide [extracellular space] => O-Desmethylepigalantamine Glucuronide [cytosol]
   Genes: 1154773.3.1520_58.peg

313. beta-glucuronidase reaction product export O-Desmethylepigalantamine (ODSM_EGLTMNte)
   O-Desmethylepigalantamine [cytosol] => O-Desmethylepigalantamine [extracellular space]

314. transport of D-Glucuronate O-Desmethylgalantamine Glucuronide (ODSM_GLTMN_GLCt)
   O-Desmethylgalantamine Glucuronide [extracellular space] => O-Desmethylgalantamine Glucuronide [cytosol]
   Genes: 1154773.3.1520_58.peg

315. beta-glucuronidase reaction product export O-Desmethylgalantamine (ODSM_GLTMNte)
   O-Desmethylgalantamine [cytosol] => O-Desmethylgalantamine [extracellular space]

316. transport of D-Glucuronate Etravarine Monohydroxylated Glucuronide (M7) (OH_ETR_GLCt)
   Etravarine Monohydroxylated Glucuronide (M7) [extracellular space] => Etravarine Monohydroxylated Glucuronide (M7) [cytosol]
   Genes: 1154773.3.1520_58.peg

317. beta-glucuronidase reaction product export Etravarine Monohydroxylated (M1  M2  M3) (OH_ETRte)
   Etravarine Monohydroxylated (M1, M2, M3) [cytosol] => Etravarine Monohydroxylated (M1, M2, M3) [extracellular space]

318. transport of D-Glucuronate Phenobarbital O-Glucuronide (OH_PBL_GLCt)
   Phenobarbital O-Glucuronide [extracellular space] => Phenobarbital O-Glucuronide [cytosol]
   Genes: 1154773.3.1520_58.peg

319. beta-glucuronidase reaction product export P-Hydroxyphenobarbital (OH_PBLte)
   P-Hydroxyphenobarbital [cytosol] => P-Hydroxyphenobarbital [extracellular space]

320. L-phenylalanine reversible transport via proton symport (PHEt2r)
   H+ [extracellular space] + L-phenylalanine [extracellular space] <=> H+ [cytosol] + L-phenylalanine [cytosol]

321. transport of D-Glucuronate 3-(3-hydroxyphenyl)propionate glucuronide (PHPPA_GLCt)
   3-(3-Hydroxyphenyl)Propionate Glucuronide [extracellular space] => 3-(3-Hydroxyphenyl)Propionate Glucuronide [cytosol]
   Genes: 1154773.3.1520_58.peg

322. beta-glucuronidase reaction product export 3-(3-hydroxyphenyl)propionate (PHPPAte)
   p-hydroxyphenylpropionic acid [cytosol] => p-hydroxyphenylpropionic acid [extracellular space]

323. transport of D-Glucuronate Phenacetin Glucuronide (PHTN_GLCt)
   Phenacetin Glucuronide [extracellular space] => Phenacetin Glucuronide [cytosol]
   Genes: 1154773.3.1520_58.peg

324. phosphate transport via ABC system (PIabc), EC 3.6.3.27
   ATP [cytosol] + H2O [cytosol] + phosphate [extracellular space] => ADP [cytosol] + H+ [cytosol] + 2 phosphate [cytosol]
   Genes: (SAG0009_RS0103310 or SAG0009_RS0106065) and (SAG0009_RS0106070 or SAG0009_RS0103305) and (SAG0009_RS0103315 or SAG0009_RS0106060) and (SAG0009_RS0103325 or SAG0009_RS0106055 or SAG0009_RS0103320)

325. Pantothenate transport via ECF transporter (PNTOabc)
   ATP [cytosol] + H2O [cytosol] + (R)-Pantothenate [extracellular space] => ADP [cytosol] + H+ [cytosol] + phosphate [cytosol] + (R)-Pantothenate [cytosol]

326. transport of D-Glucuronate Probenecid Acyl Beta-D-Glucuronide (PROB_GLCt)
   Probenecid Acyl Beta-D-Glucuronide [extracellular space] => Probenecid Acyl Beta-D-Glucuronide [cytosol]
   Genes: 1154773.3.1520_58.peg

327. beta-glucuronidase reaction product export Probenecid (PROBte)
   Probenecid [cytosol] => Probenecid [extracellular space]

328. transport of D-Glucuronate Prontosil Glucuronide (PRONT_GLCt)
   Prontosil Glucuronide [extracellular space] => Prontosil Glucuronide [cytosol]
   Genes: 1154773.3.1520_58.peg

329. beta-glucuronidase reaction product export Prontosil (PRONTte)
   Prontosil [cytosol] => Prontosil [extracellular space]

330. transport of D-Glucuronate Propranolol Glucuronide (PROPL_GLCt)
   Propranolol Glucuronide [extracellular space] => Propranolol Glucuronide [cytosol]
   Genes: 1154773.3.1520_58.peg

331. beta-glucuronidase reaction product export Propranolol (PROPLte)
   Propranolol [cytosol] => Propranolol [extracellular space]

332. L-proline transport via ABC system (PROabc)
   ATP [cytosol] + H2O [cytosol] + L-proline [extracellular space] => ADP [cytosol] + H+ [cytosol] + phosphate [cytosol] + L-proline [cytosol]
   Genes: SAG0009_RS0102300 or SAG0009_RS0102305

333. transport of D-Glucuronate Paroxetine Mii Glucuronide (PRX_MII_GLCt)
   Paroxetine Mii Glucuronide [extracellular space] => Paroxetine Mii Glucuronide [cytosol]
   Genes: 1154773.3.1520_58.peg

334. beta-glucuronidase reaction product export Paroxetine Mii (PRX_MIIte)
   Paroxetine Mii [cytosol] => Paroxetine Mii [extracellular space]

335. transport of D-Glucuronate Paroxetine Mi Glucuronide (PRX_MI_GLCt)
   Paroxetine Mi Glucuronide [extracellular space] => Paroxetine Mi Glucuronide [cytosol]
   Genes: 1154773.3.1520_58.peg

336. beta-glucuronidase reaction product export Paroxetine Mi (PRX_MIte)
   Paroxetine Mi [cytosol] => Paroxetine Mi [extracellular space]

337. Putrescine-ABC transport (PTRCabc), EC 3.6.3.31
   ATP [cytosol] + H2O [cytosol] + Putrescine [extracellular space] => ADP [cytosol] + H+ [cytosol] + phosphate [cytosol] + Putrescine [cytosol]
   Genes: SAG0009_RS0112050 and SAG0009_RS0112040 and SAG0009_RS0112045 and unknown genes and SAG0009_RS0112055 and unknown gene

338. transport of D-Glucuronate pitavastatin-glucuronide (PTVSTGLUCt)
   pitavastatin-glucuronide [extracellular space] => pitavastatin-glucuronide [cytosol]
   Genes: 1154773.3.1520_58.peg

339. beta-glucuronidase reaction product export pitavastatin (PTVSTte)
   pitavastatin [cytosol] => pitavastatin [extracellular space]

340. transport of D-Glucuronate pravastatin glucuronide (PVSGLUCt)
   pravastatin glucuronide [extracellular space] => pravastatin glucuronide [cytosol]
   Genes: 1154773.3.1520_58.peg

341. beta-glucuronidase reaction product export pravastatin (PVSte)
   pravastatin [cytosol] => pravastatin [extracellular space]

342. transport of D-Glucuronate Lactam N-Glucuronide Of R406 (R406_GLCt)
   Lactam N-Glucuronide Of R406 [extracellular space] => Lactam N-Glucuronide Of R406 [cytosol]
   Genes: 1154773.3.1520_58.peg

343. beta-glucuronidase reaction product export R406 (R406te)
   R406 [cytosol] => R406 [extracellular space]

344. transport of D-Glucuronate Glucuronide R529 (R529_GLCt)
   Glucuronide R529 [extracellular space] => Glucuronide R529 [cytosol]
   Genes: 1154773.3.1520_58.peg

345. beta-glucuronidase reaction product export R529 (R529te)
   R529 [cytosol] => R529 [extracellular space]

346. Transport of regorafenib-glucuronide (REGFNB_GLCt)
   regorafenib-N-ß-glucuronide [extracellular space] => regorafenib-N-ß-glucuronide [cytosol]
   Genes: 1154773.3.1520_58.peg

347. beta-glucuronidase reaction product export regorafenib (REGFNBte)
   Regorafenib [cytosol] => Regorafenib [extracellular space]

348. transport of D-Glucuronate Repaglinide Acyl-Beta-D-Glucuronide (REP_GLCt)
   Repaglinide Acyl-Beta-D-Glucuronide [extracellular space] => Repaglinide Acyl-Beta-D-Glucuronide [cytosol]
   Genes: 1154773.3.1520_58.peg

349. beta-glucuronidase reaction product export Repaglinide (REPte)
   Repaglinide [cytosol] => Repaglinide [extracellular space]

350. riboflavin transport in via proton symport reversible (RIBFLVt2r)
   H+ [extracellular space] + Riboflavin [extracellular space] <=> H+ [cytosol] + Riboflavin [cytosol]
   Genes: SAG0009_RS0107565

351. Riboflavin Transport (ATP Dependent) (RIBFLVt3)
   ATP [cytosol] + H2O [cytosol] + Riboflavin [extracellular space] => ADP [cytosol] + H+ [cytosol] + phosphate [cytosol] + Riboflavin [cytosol]
   Genes: 1154773.3.1462.peg

352. transport of D-Glucuronate SKF 104557 Carbamyl Glucuronide (RPN_104557_CB_GLCt)
   SKF 104557 Carbamyl Glucuronide [extracellular space] => SKF 104557 Carbamyl Glucuronide [cytosol]
   Genes: 1154773.3.1520_58.peg

353. beta-glucuronidase reaction product export SKF 104557  (N-Despropyl Ropinirole) (RPN_104557te)
   SKF 104557 (N-Despropyl Ropinirole) [cytosol] => SKF 104557 (N-Despropyl Ropinirole) [extracellular space]

354. transport of D-Glucuronate SKF 96990 Glucuronide (RPN_96990_GLCt)
   SKF 96990 Glucuronide [extracellular space] => SKF 96990 Glucuronide [cytosol]
   Genes: 1154773.3.1520_58.peg

355. beta-glucuronidase reaction product export SKF 96990 (RPN_96990te)
   SKF 96990 [cytosol] => SKF 96990 [extracellular space]

356. transport of D-Glucuronate SKF 89124 Glucuronide (RPN_OH_GLCt)
   SKF 89124 Glucuronide [extracellular space] => SKF 89124 Glucuronide [cytosol]
   Genes: 1154773.3.1520_58.peg

357. beta-glucuronidase reaction product export Hydroxy Ropinirole (RPN_OHte)
   Hydroxy Ropinirole [cytosol] => Hydroxy Ropinirole [extracellular space]

358. transport of D-Glucuronate rosuvastatin-glucuronide (RSVGLUCt)
   rosuvastatin-glucuronide [extracellular space] => rosuvastatin-glucuronide [cytosol]
   Genes: 1154773.3.1520_58.peg

359. beta-glucuronidase reaction product export rosuvastatin (RSVte)
   rosuvastatin [cytosol] => rosuvastatin [extracellular space]

360. transport of D-Glucuronate R-6-Hydroxywarfarin Glucuronate (R_6OH_WARF_GLCt)
   R-6-Hydroxywarfarin Glucuronate [extracellular space] => R-6-Hydroxywarfarin Glucuronate [cytosol]
   Genes: 1154773.3.1520_58.peg

361. beta-glucuronidase reaction product export R-6-Hydroxywarfarin (R_6OH_WARFte)
   R-6-Hydroxywarfarin [cytosol] => R-6-Hydroxywarfarin [extracellular space]

362. transport of D-Glucuronate R-7-Hydroxy Warfarin Glucuronate (R_7OH_WARF_GLCt)
   R-7-Hydroxy Warfarin Glucuronate [extracellular space] => R-7-Hydroxy Warfarin Glucuronate [cytosol]
   Genes: 1154773.3.1520_58.peg

363. beta-glucuronidase reaction product export R-7-Hydroxywarfarin (R_7OH_WARFte)
   R-7-Hydroxywarfarin [cytosol] => R-7-Hydroxywarfarin [extracellular space]

364. transport of D-Glucuronate R-8-Hydroxywarfarin Glucuronate (R_8OH_WARF_GLCt)
   R-8-Hydroxywarfarin Glucuronate [extracellular space] => R-8-Hydroxywarfarin Glucuronate [cytosol]
   Genes: 1154773.3.1520_58.peg

365. beta-glucuronidase reaction product export R-8-Hydroxywarfarin (R_8OH_WARFte)
   R-8-Hydroxywarfarin [cytosol] => R-8-Hydroxywarfarin [extracellular space]

366. salicin transport via PEP:Pyr PTS (SALCpts)
   Phosphoenolpyruvate [cytosol] + Salicin [extracellular space] => Pyruvate [cytosol] + Salicin 6-phosphate [cytosol]
   Genes: (SAG0009_RS0109125 or SAG0009_RS0107245) and (SAG0009_RS0109125 or SAG0009_RS0107245) and SAG0009_RS0109280 and (SAG0009_RS0109125 or SAG0009_RS0107245) and unknown gene

367. D sorbitol transport via PEPPyr PTS (SBTpts)
   Phosphoenolpyruvate [cytosol] + D-glucitol [extracellular space] => Pyruvate [cytosol] + D-Sorbitol 6-phosphate [cytosol]
   Genes: unknown genes and SAG0009_RS0109280

368. beta-glucuronidase reaction product export Sb-611855 (Intermediate Of M3) (SB_611855te)
   Sb-611855 (Intermediate Of M3) [cytosol] => Sb-611855 (Intermediate Of M3) [extracellular space]

369. beta-glucuronidase reaction product export Sb_Y (Intermediate Of M4) (SB_Yte)
   Sb_Y (Intermediate Of M4) [cytosol] => Sb_Y (Intermediate Of M4) [extracellular space]

370. transport of D-Glucuronate SCH 488128 (SCH_488128t)
   SCH 488128 [extracellular space] => SCH 488128 [cytosol]
   Genes: 1154773.3.1520_58.peg

371. transport of D-Glucuronate SCH 57871 Glucuronide (SCH_57871_GLCt)
   SCH 57871 Glucuronide [extracellular space] => SCH 57871 Glucuronide [cytosol]
   Genes: 1154773.3.1520_58.peg

372. beta-glucuronidase reaction product export SCH 57871 (SCH_57871te)
   SCH 57871 [cytosol] => SCH 57871 [extracellular space]

373. L-serine reversible transport via proton symport (SERt2r)
   H+ [extracellular space] + L-serine [extracellular space] <=> H+ [cytosol] + L-serine [cytosol]

374. transport of D-Glucuronate Nw 1689 Acyl Glucuronide (SFND_1689_GLCt)
   Nw 1689 Acyl Glucuronide [extracellular space] => Nw 1689 Acyl Glucuronide [cytosol]
   Genes: 1154773.3.1520_58.peg

375. beta-glucuronidase reaction product export Nw 1689 (N-Dealkylated Safinamide) (SFND_1689te)
   Nw 1689 (N-Dealkylated Safinamide) [cytosol] => Nw 1689 (N-Dealkylated Safinamide) [extracellular space]

376. transport of D-Glucuronate Sulfathiazole Glucuronide (SFTZ_GLCt)
   Sulfathiazole Glucuronide [extracellular space] => Sulfathiazole Glucuronide [cytosol]
   Genes: 1154773.3.1520_58.peg

377. beta-glucuronidase reaction product export Sulfathiazole (SFTZte)
   Sulfathiazole [cytosol] => Sulfathiazole [extracellular space]

378. transport of D-Glucuronate simvastatin-acyl-glucuronide (SIMVGLUCt)
   simvastatin-acyl-glucuronide [extracellular space] => simvastatin-acyl-glucuronide [cytosol]
   Genes: 1154773.3.1520_58.peg

379. transport of D-Glucuronate 2-Sulfamoylacetylphenol Glucuronide (SMAP_GLCt)
   2-Sulfamoylacetylphenol Glucuronide [extracellular space] => 2-Sulfamoylacetylphenol Glucuronide [cytosol]
   Genes: 1154773.3.1520_58.peg

380. beta-glucuronidase reaction product export 2-Sulfamoylacetylphenol (SMAPte)
   2-Sulfamoylacetylphenol [cytosol] => 2-Sulfamoylacetylphenol [extracellular space]

381. beta-glucuronidase reaction product export simvastatin dihydroxy acid form (SMVACIDte)
   simvastatin dihydroxy acid form [cytosol] => simvastatin dihydroxy acid form [extracellular space]

382. transport of D-Glucuronate SN38 glucuronide (SN38Gt)
   SN38 glucuronide [extracellular space] => SN38 glucuronide [cytosol]
   Genes: 1154773.3.1520_58.peg

383. beta-glucuronidase reaction product export SN-38 (active metabolite of irinotecan) (SN38te)
   SN-38 [cytosol] => SN-38 [extracellular space]

384. sulfate transport in via proton symport (SO4t2)
   H+ [extracellular space] + sulfate [extracellular space] <=> H+ [cytosol] + sulfate [cytosol]

385. spermidine transport via ABC system (SPMDabc), EC 3.6.3.31
   ATP [cytosol] + H2O [cytosol] + Spermidine [extracellular space] => ADP [cytosol] + H+ [cytosol] + phosphate [cytosol] + Spermidine [cytosol]
   Genes: unknown gene and SAG0009_RS0112040 and SAG0009_RS0112050 and SAG0009_RS0112055 and unknown genes and SAG0009_RS0112045

386. transport of D-Glucuronate Sulfinpyrazone Glucuronide (SPZ_GLCt)
   Sulfinpyrazone Glucuronide [extracellular space] => Sulfinpyrazone Glucuronide [cytosol]
   Genes: 1154773.3.1520_58.peg

387. transport of D-Glucuronate Sulfinpyrazone Sulfone Glucuronide (SPZ_SFN_GLCt)
   Sulfinpyrazone Sulfone Glucuronide [extracellular space] => Sulfinpyrazone Sulfone Glucuronide [cytosol]
   Genes: 1154773.3.1520_58.peg

388. beta-glucuronidase reaction product export Sulfinpyrazone Sulfone (SPZ_SFNte)
   Sulfinpyrazone Sulfone [cytosol] => Sulfinpyrazone Sulfone [extracellular space]

389. beta-glucuronidase reaction product export Sulfinpyrazone (SPZte)
   Sulfinpyrazone [cytosol] => Sulfinpyrazone [extracellular space]

390. transport of D-Glucuronate Sitagliptin M3 (Ether Glucuronide Conjugate Of A Hydroxylated Derivative) (STG_M3t)
   Sitagliptin M3 (Ether Glucuronide Conjugate Of A Hydroxylated Derivative) [extracellular space] => Sitagliptin M3 (Ether Glucuronide Conjugate Of A Hydroxylated Derivative) [cytosol]
   Genes: 1154773.3.1520_58.peg

391. transport of D-Glucuronate Sitagliptin M4 (N-Carbomyl Glucuronide Conjugate) (STG_M4t)
   Sitagliptin M4 (N-Carbomyl Glucuronide Conjugate) [extracellular space] => Sitagliptin M4 (N-Carbomyl Glucuronide Conjugate) [cytosol]
   Genes: 1154773.3.1520_58.peg

392. beta-glucuronidase reaction product export Sitagliptin (STGte)
   Sitagliptin [cytosol] => Sitagliptin [extracellular space]

393. Succinate transport via diffusion (SUCCt)
   Succinate [cytosol] <=> Succinate [extracellular space]

394. sucrose transport via PEP:Pyr PTS (SUCpts), EC 2.7.1.69
   Phosphoenolpyruvate [cytosol] + Sucrose [extracellular space] => Pyruvate [cytosol] + Sucrose 6-phosphate [cytosol]
   Genes: SAG0009_RS0100440 and unknown gene and SAG0009_RS0100440 and SAG0009_RS0109280

395. transport of D-Glucuronate S-4-Hydroxywarfarin Glucuronate (S_4OH_WARF_GLCt)
   S-4-Hydroxywarfarin Glucuronate [extracellular space] => S-4-Hydroxywarfarin Glucuronate [cytosol]
   Genes: 1154773.3.1520_58.peg

396. beta-glucuronidase reaction product export S-4-Hydroxywarfarin (S_4OH_WARFte)
   S-4-Hydroxywarfarin [cytosol] => S-4-Hydroxywarfarin [extracellular space]

397. transport of D-Glucuronate S-6-Hydroxywarfarin Glucuronate (S_6OH_WARF_GLCt)
   S-6-Hydroxywarfarin Glucuronate [extracellular space] => S-6-Hydroxywarfarin Glucuronate [cytosol]
   Genes: 1154773.3.1520_58.peg

398. beta-glucuronidase reaction product export S-6-Hydroxywarfarin (S_6OH_WARFte)
   S-6-Hydroxywarfarin [cytosol] => S-6-Hydroxywarfarin [extracellular space]

399. transport of D-Glucuronate N-(2-Methyl-3-Chlorophenyl)-Anthranilic Acid (TATt)
   N-(2-Methyl-3-Chlorophenyl)-Anthranilic Acid [extracellular space] => N-(2-Methyl-3-Chlorophenyl)-Anthranilic Acid [cytosol]
   Genes: 1154773.3.1520_58.peg

400. transport of D-Glucuronate Troglitazone Glucuronide (TGZ_GLCt)
   Troglitazone Glucuronide [extracellular space] => Troglitazone Glucuronide [cytosol]
   Genes: 1154773.3.1520_58.peg

401. beta-glucuronidase reaction product export Troglitazone (TGZte)
   Troglitazone [cytosol] => Troglitazone [extracellular space]

402. thiamine transport via ABC system (THMabc)
   ATP [cytosol] + H2O [cytosol] + Thiamin [extracellular space] => ADP [cytosol] + H+ [cytosol] + phosphate [cytosol] + Thiamin [cytosol]
   Genes: 1154773.3.1760.peg

403. L-threonine reversible transport via proton symport (THRt2r)
   H+ [extracellular space] + L-threonine [extracellular space] <=> H+ [cytosol] + L-threonine [cytosol]

404. beta-glucuronidase reaction product export thiomethyl-sulphoxide-conjugate-acetaminophen (THSACMPte)
   thiomethyl-sulphoxide-conjugate-acetaminophen [cytosol] => thiomethyl-sulphoxide-conjugate-acetaminophen [extracellular space]

405. beta-glucuronidase reaction product export Tolfenamic Acid 1A (TLF_A_1Ate)
   Tolfenamic Acid 1A [cytosol] => Tolfenamic Acid 1A [extracellular space]

406. beta-glucuronidase reaction product export Tolfenamic Acid 1B (TLF_A_1Bte)
   Tolfenamic Acid 1B [cytosol] => Tolfenamic Acid 1B [extracellular space]

407. beta-glucuronidase reaction product export Tolfenamic Acid 1X (TLF_A_1Xte)
   Tolfenamic Acid 1X [cytosol] => Tolfenamic Acid 1X [extracellular space]

408. beta-glucuronidase reaction product export Tolfenamic Acid 2A (TLF_A_2Ate)
   Tolfenamic Acid 2A [cytosol] => Tolfenamic Acid 2A [extracellular space]

409. beta-glucuronidase reaction product export Tolfenamic Acid 2 (TLF_A_2te)
   Tolfenamic Acid 2 [cytosol] => Tolfenamic Acid 2 [extracellular space]

410. beta-glucuronidase reaction product export Tolfenamic Acid 3 (TLF_A_3te)
   Tolfenamic Acid 3 [cytosol] => Tolfenamic Acid 3 [extracellular space]

411. beta-glucuronidase reaction product export Tolfenamic Acid 4 (TLF_A_4te)
   Tolfenamic Acid 4 [cytosol] => Tolfenamic Acid 4 [extracellular space]

412. transport of D-Glucuronate N-(2-Hydroxymethyl-3-Chlorophenyl)-Anthranilic Acid (TLF_A_M1t)
   N-(2-Hydroxymethyl-3-Chlorophenyl)-Anthranilic Acid [extracellular space] => N-(2-Hydroxymethyl-3-Chlorophenyl)-Anthranilic Acid [cytosol]
   Genes: 1154773.3.1520_58.peg

413. transport of D-Glucuronate N-(2-Hydroxymethyl-3-Chloro-4-Hydroxyphenyl)-Anthranilic Acid (TLF_A_M2t)
   N-(2-Hydroxymethyl-3-Chloro-4-Hydroxyphenyl)-Anthranilic Acid [extracellular space] => N-(2-Hydroxymethyl-3-Chloro-4-Hydroxyphenyl)-Anthranilic Acid [cytosol]
   Genes: 1154773.3.1520_58.peg

414. transport of D-Glucuronate N-(2-Formyl-3-Chlorophenyl) Anthranilic Acid (TLF_A_M3t)
   N-(2-Formyl-3-Chlorophenyl) Anthranilic Acid [extracellular space] => N-(2-Formyl-3-Chlorophenyl) Anthranilic Acid [cytosol]
   Genes: 1154773.3.1520_58.peg

415. transport of D-Glucuronate Tolfenamic Acid M4A (TLF_A_M4At)
   Tolfenamic Acid M4A [extracellular space] => Tolfenamic Acid M4A [cytosol]
   Genes: 1154773.3.1520_58.peg

416. transport of D-Glucuronate N-(2-Methyl-3- Chloro-4-Hydroxyphenyl)-Anthranilic Acid (TLF_A_M4t)
   N-(2-Methyl-3- Chloro-4-Hydroxyphenyl)-Anthranilic Acid [extracellular space] => N-(2-Methyl-3- Chloro-4-Hydroxyphenyl)-Anthranilic Acid [cytosol]
   Genes: 1154773.3.1520_58.peg

417. transport of D-Glucuronate Tolfenamic Acid M5A (TLF_A_M5At)
   Tolfenamic Acid M5A [extracellular space] => Tolfenamic Acid M5A [cytosol]
   Genes: 1154773.3.1520_58.peg

418. transport of D-Glucuronate Tolfenamic Acid M5B (TLF_A_M5Bt)
   Tolfenamic Acid M5B [extracellular space] => Tolfenamic Acid M5B [cytosol]
   Genes: 1154773.3.1520_58.peg

419. transport of D-Glucuronate N-(2-Carboxy-3-Chlorophenyl)-Anthranilic Acid (TLF_A_M6t)
   N-(2-Carboxy-3-Chlorophenyl)-Anthranilic Acid [extracellular space] => N-(2-Carboxy-3-Chlorophenyl)-Anthranilic Acid [cytosol]
   Genes: 1154773.3.1520_58.peg

420. transport of D-Glucuronate N-(2-Methyl-3-Chloro-4-Metoxyphenyl)-Anthranilic Acid (TLF_A_M9t)
   N-(2-Methyl-3-Chloro-4-Metoxyphenyl)-Anthranilic Acid [extracellular space] => N-(2-Methyl-3-Chloro-4-Metoxyphenyl)-Anthranilic Acid [cytosol]
   Genes: 1154773.3.1520_58.peg

421. beta-glucuronidase reaction product export Tolfenamic Acid (TLF_Ate)
   Tolfenamic Acid [cytosol] => Tolfenamic Acid [extracellular space]

422. transport of D-Glucuronate Telmisartan Glucuronide (TLMS_GLCt)
   Telmisartan Glucuronide [extracellular space] => Telmisartan Glucuronide [cytosol]
   Genes: 1154773.3.1520_58.peg

423. beta-glucuronidase reaction product export Telmisartan (TLMSte)
   Telmisartan [cytosol] => Telmisartan [extracellular space]

424. beta-glucuronidase reaction product export thiomethyl-conjugate-acetaminophen (TMACMPte)
   thiomethyl-conjugate-acetaminophen [cytosol] => thiomethyl-conjugate-acetaminophen [extracellular space]

425. transport of D-Glucuronate Tolcapone N-Acetyl Amino Glucuronide (TOLCP_AC_GLCt)
   Tolcapone N-Acetyl Amino Glucuronide [extracellular space] => Tolcapone N-Acetyl Amino Glucuronide [cytosol]
   Genes: 1154773.3.1520_58.peg

426. beta-glucuronidase reaction product export Tolcapone N-Acetyl Amino Metabolite (TOLCP_ACte)
   Tolcapone N-Acetyl Amino Metabolite [cytosol] => Tolcapone N-Acetyl Amino Metabolite [extracellular space]

427. transport of D-Glucuronate Tolcapone Amine Glucuronide (TOLCP_AM_GLCt)
   Tolcapone Amine Glucuronide [extracellular space] => Tolcapone Amine Glucuronide [cytosol]
   Genes: 1154773.3.1520_58.peg

428. beta-glucuronidase reaction product export Tolcapone Amine Derivative (TOLCP_AMte)
   Tolcapone Amine Derivative [cytosol] => Tolcapone Amine Derivative [extracellular space]

429. transport of D-Glucuronate Tolcapone 3-Beta-D-Glucuronide (TOLCP_GLCt)
   Tolcapone 3-Beta-D-Glucuronide [extracellular space] => Tolcapone 3-Beta-D-Glucuronide [cytosol]
   Genes: 1154773.3.1520_58.peg

430. beta-glucuronidase reaction product export Tolcapone?è (TOLCPte)
   Tolcapone [cytosol] => Tolcapone [extracellular space]

431. beta-glucuronidase reaction product export Tempol Hydroxylamine (TPNOHte)
   Tempol Hydroxylamine [cytosol] => Tempol Hydroxylamine [extracellular space]

432. transport of D-Glucuronate Tempol 1-O-Glucuronide And 4-O-Glucoside (TPNO_1GLC_4Gt)
   Tempol 1-O-Glucuronide And 4-O-Glucoside [extracellular space] => Tempol 1-O-Glucuronide And 4-O-Glucoside [cytosol]
   Genes: 1154773.3.1520_58.peg

433. transport of D-Glucuronate Tempol 4-O-Glucuronide (TPNO_4GLCt)
   Tempol 4-O-Glucuronide [extracellular space] => Tempol 4-O-Glucuronide [cytosol]
   Genes: 1154773.3.1520_58.peg

434. beta-glucuronidase reaction product export Tempol 4-O-Glucoside (TPNO_4Gte)
   Tempol 4-O-Glucoside [cytosol] => Tempol 4-O-Glucoside [extracellular space]

435. trehalose transport via PEP:Pyr PTS (TREpts), EC 2.7.1.69
   Phosphoenolpyruvate [cytosol] + Trehalose [extracellular space] => Pyruvate [cytosol] + alpha,alpha-Trehalose 6-phosphate [cytosol]
   Genes: SAG0009_RS0108195 and SAG0009_RS0109280 and unknown gene and SAG0009_RS0108195

436. L-tryptophan reversible transport via proton symport (TRPt2r)
   H+ [extracellular space] + L-tryptophan [extracellular space] <=> H+ [cytosol] + L-tryptophan [cytosol]

437. transport of D-Glucuronate thiomethyl-sulphoxide-acetaminophen-glucuronide (TSACMGLUCt)
   thiomethyl-sulphoxide-acetaminophen-glucuronide [extracellular space] => thiomethyl-sulphoxide-acetaminophen-glucuronide [cytosol]
   Genes: 1154773.3.1520_58.peg

438. L-tyrosine reversible transport via proton symport (TYRt2r)
   H+ [extracellular space] + L-tyrosine [extracellular space] <=> H+ [cytosol] + L-tyrosine [cytosol]

439. uracil transport in via proton symport (URAt2)
   H+ [extracellular space] + uracil [extracellular space] => H+ [cytosol] + uracil [cytosol]
   Genes: WP_000174081.1 or SAG0009_RS0100505

440. L-valine transport via ABC system (VALabc)
   ATP [cytosol] + H2O [cytosol] + L-valine [extracellular space] => ADP [cytosol] + H+ [cytosol] + phosphate [cytosol] + L-valine [cytosol]
   Genes: 1154773.3.1045_22.peg or 1154773.3.1046_23.peg or 1154773.3.1047_26.peg or 1154773.3.1048_25.peg or 1154773.3.1049_24.peg

441. L-Valine Transport via Diffusion (Extracellular to Cytosol) (VALtec)
   L-valine [extracellular space] <=> L-valine [cytosol]
   Genes: 1154773.3.730_29.peg

442. L valine transport in via proton symport (VALt2)
   H+ [extracellular space] + L-valine [extracellular space] => H+ [cytosol] + L-valine [cytosol]
   Genes: SAG0009_RS0100180 or SAG0009_RS0105555

443. L-Valine Transport in via Sodium Symport (VALt4)
   Sodium [extracellular space] + L-valine [extracellular space] => Sodium [cytosol] + L-valine [cytosol]
   Genes: 1154773.3.35_27.peg

444. xanthine transport in via proton symport (XANt2)
   H+ [extracellular space] + Xanthine [extracellular space] => H+ [cytosol] + Xanthine [cytosol]
   Genes: 1154773.3.376.peg

445. Transport of estriol-16-glucuronide (estriolup)
   16-Glucuronide-estriol [extracellular space] => 16-Glucuronide-estriol [cytosol]
   Genes: 1154773.3.1520_58.peg

446. Major Facilitator(MFS) TCDB:2.A.1.14.6 (r2137)
   Chloride [extracellular space] <=> Chloride [cytosol]
   Genes: SAG0009_RS0101180 or SAG0009_RS0110580

447. 7-Aminoclonazepam transport, reversible, hypothetical reaction (t7ACZP)
   7-Aminoclonazepam [extracellular space] <=> 7-Aminoclonazepam [cytosol]

448. 7-Amino Nitrozepam transport, reversible, hypothetical reaction (tANZP)
   7-Amino Nitrozepam [extracellular space] <=> 7-Amino Nitrozepam [cytosol]

449. Clonazepam transport, reversible, hypothetical reaction (tCZP)
   Clonazepam [extracellular space] <=> Clonazepam [cytosol]

450. Nitrosochloramphenicol transport, reversible, hypothetical reaction (tNCAP)
   Nitrosochloramphenicol [extracellular space] <=> Nitrosochloramphenicol [cytosol]

451. Nitrazepam transport, reversible, hypothetical reaction (tNZP)
   Nitrazepam, Benzalin, Neozepam [extracellular space] <=> Nitrazepam, Benzalin, Neozepam [cytosol]

452. cadmium transport out via antiport, reversible (CD2t6r)
   Cadmium [cytosol] + H+ [extracellular space] + potassium [extracellular space] <=> Cadmium [extracellular space] + H+ [cytosol] + potassium [cytosol]
   Genes: SAG0009_RS0100040

453. potassium transport via uniport reversible (facilitated diffusion) (Kt1r)
   potassium [extracellular space] <=> potassium [cytosol]

454. potassium proton antiporter irreversible (Kt3)
   H+ [extracellular space] + potassium [cytosol] => H+ [cytosol] + potassium [extracellular space]
   Genes: (SAG0009_RS0100150 or SAG0009_RS0105405) or (SAG0009_RS0105410 or SAG0009_RS0100155)

455. Zinc transport out via antiport (ZN2t4)
   H+ [extracellular space] + potassium [extracellular space] + Zinc [cytosol] <=> H+ [cytosol] + potassium [cytosol] + Zinc [extracellular space]
   Genes: SAG0009_RS0100040

456. zinc transport via ABC system (ZNabc), EC 3.6.3.5
   ATP [cytosol] + H2O [cytosol] + Zinc [extracellular space] => ADP [cytosol] + H+ [cytosol] + phosphate [cytosol] + Zinc [cytosol]
   Genes: SAG0009_RS0108670 and SAG0009_RS0108665 and unknown gene

457. beta-glucuronidase reaction product export Chloramphenicol (CHLPHNCLte)
   Chloramphenicol [cytosol] => Chloramphenicol [extracellular space]

458. Chloramphenicol transport, reversible, hypothetical reaction (tCAP)
   Chloramphenicol [extracellular space] <=> Chloramphenicol [cytosol]

459. Copper transport via ABC system (Cuabc), EC 3.6.3.4
   ATP [cytosol] + Cu2+ [extracellular space] + H2O [cytosol] => ADP [cytosol] + Cu2+ [cytosol] + H+ [cytosol] + phosphate [cytosol]
   Genes: SAG0009_RS0102460

460. Copper export via ATPase (Cut1), EC 3.6.3, 3.6.3.4
   ATP [cytosol] + Cu2+ [cytosol] + H2O [cytosol] => ADP [cytosol] + Cu2+ [extracellular space] + H+ [cytosol] + phosphate [cytosol]
   Genes: SAG0009_RS0102460

461. transport of D-Glucuronate Hesperetin 3-O-Glucuronide (Aglycone Of Hesperidin) (HST_3_GLCt)
   Hesperetin 3-O-Glucuronide (Aglycone Of Hesperidin) [extracellular space] => Hesperetin 3-O-Glucuronide (Aglycone Of Hesperidin) [cytosol]
   Genes: 1154773.3.1520_58.peg

462. beta-glucuronidase reaction product export Hesperetin 3-O-Glucuronide (Aglycone Of Hesperidin) (HST_3_GLCte)
   Hesperetin 3-O-Glucuronide (Aglycone Of Hesperidin) [cytosol] => Hesperetin 3-O-Glucuronide (Aglycone Of Hesperidin) [extracellular space]

463. transport of D-Glucuronate Hesperetin 7-O-Glucuronide (Aglycone Of Hesperidin) (HST_7_GLCt)
   Hesperetin 7-O-Glucuronide (Aglycone Of Hesperidin) [extracellular space] => Hesperetin 7-O-Glucuronide (Aglycone Of Hesperidin) [cytosol]
   Genes: 1154773.3.1520_58.peg

464. beta-glucuronidase reaction product export Hesperetin 7-O-Glucuronide (Aglycone Of Hesperidin) (HST_7_GLCte)
   Hesperetin 7-O-Glucuronide (Aglycone Of Hesperidin) [cytosol] => Hesperetin 7-O-Glucuronide (Aglycone Of Hesperidin) [extracellular space]

465. magnesium transport via ABC system (MG2abc), EC 3.6.3.2
   ATP [cytosol] + H2O [cytosol] + magnesium [extracellular space] => ADP [cytosol] + H+ [cytosol] + magnesium [cytosol] + phosphate [cytosol]

466. magnesium transport in/out via permease (no H+) (MGt5)
   magnesium [cytosol] <=> magnesium [extracellular space]
   Genes: (WP_000634642.1 or WP_000812121.1) or (SAG0009_RS0101750 or SAG0009_RS0109025 or SAG0009_RS0106360)

467. D-ribose transport out via ABC system (RIBABCte)
   ATP [cytosol] + H2O [cytosol] + D-ribose [cytosol] => ADP [cytosol] + H+ [cytosol] + phosphate [cytosol] + D-ribose [extracellular space]
   Genes: SAG0009_RS0109360 and SAG0009_RS0109370 and SAG0009_RS0109365 and SAG0009_RS0109355

468. D-ribose transport via ABC system (RIBabc), EC 3.6.3.17
   ATP [cytosol] + H2O [cytosol] + D-ribose [extracellular space] => ADP [cytosol] + H+ [cytosol] + phosphate [cytosol] + D-ribose [cytosol]
   Genes: SAG0009_RS0109355 and SAG0009_RS0109370 and SAG0009_RS0109360 and SAG0009_RS0109365

469. transport of D-Glucuronate N-(2-Methyl-3-Chloro-5-Hydroxyphenyl)-Anthranilic Acid (TLF_A_M5t)
   N-(2-Methyl-3-Chloro-5-Hydroxyphenyl)-Anthranilic Acid [extracellular space] => N-(2-Methyl-3-Chloro-5-Hydroxyphenyl)-Anthranilic Acid [cytosol]
   Genes: 1154773.3.1520_58.peg

470. beta-glucuronidase reaction product export N-(2-Methyl-3-Chloro-5-Hydroxyphenyl)-Anthranilic Acid (TLF_A_M5te)
   N-(2-Methyl-3-Chloro-5-Hydroxyphenyl)-Anthranilic Acid [cytosol] => N-(2-Methyl-3-Chloro-5-Hydroxyphenyl)-Anthranilic Acid [extracellular space]